Citrate cycle (TCA cycle) in Pseudomonas aeruginosa PAO1
Subsystem of iMO1086 (pauljensen/metdraw), a genome-scale metabolic model of Pseudomonas aeruginosa PAO1. It holds 7 reactions and 22 genes.

reaction | equation | compartment | EC | gene rule | PMID
IR10059: Threonyl-tRNA synthetase | tRNA(Thr) + ATP + L-Threonine → Pyrophosphate + AMP + L-Threonyl-tRNA(Thr) | cytoplasm | - | thrS | -
IR05334: L-Aspartate:2-oxoglutarate aminotransferase (R) | Prephenate + L-Aspartate + H+ → Oxaloacetate + L-Arogenate | cytoplasm | - | phhC or PA3139 | -
IR00116: L-Glutamate 5-semialdehyde:NAD+ oxidoreductase | H2O + L-Glutamate 5-semialdehyde + NAD+ → L-Glutamate + 2 H+ + NADH | cytoplasm | - | putA | -
RR00126: L-Glutamate racemase | L-Glutamate ⇌ D-Glutamate | cytoplasm | - | murI | -
IR01274: N-Formimino-L-glutamate formiminohydrolase | H2O + N-Formimino-L-glutamate → L-Glutamate + Formamide | cytoplasm | - | hutG or PA3175 | -
IR09959: gamma-butyrobetaine transport in via ABC system | gamma-butyrobetaine [extracellular] + H2O [cytoplasm] + ATP [cytoplasm] → ADP [cytoplasm] + Orthophosphate [cytoplasm] + H+ [cytoplasm] + gamma-butyrobetaine [cytoplasm] | several | - | ((PA5094 or PA5376) and (PA5095 or PA5377) and (PA5103 or PA5096 or PA3236 or PA5378 or PA0030 or PA5388)) or (PA3891 and (PA3890 or PA3888) and PA3889) | -
IR10044: pyocyanin synthesis | Oxygen + 5-methylphenazine-1-carboxylic acid betaine + H+ + NADH → H2O + CO2 + Pyocyanine + NAD+ | cytoplasm | - | phzS | -